Pathway: Ribosome - Haloquadratum walsbyi DSM 16790
KEGG pathway hwa03010
Organism: Haloquadratum walsbyi DSM 16790 (Prokaryotes > Archaea > Methanobacteriota > Haloquadratum)
Genes are placed on KEGG's reference pathway by orthology. The organism may not use every step.
Class: Genetic Information Processing > Translation

Genes
* rRNA16S1 (HQ_RRNA16S1): 16S ribosomal RNA [K01977]
* rRNA16S2 (HQ_RRNA16S2): 16S ribosomal RNA [K01977]
* rRNA23S1 (HQ_RRNA23S1): 23S ribosomal RNA [K01980]
* rRNA23S2 (HQ_RRNA23S2): 23S ribosomal RNA [K01980]
* rRNA5S1 (HQ_RRNA5S1): 5S ribosomal RNA [K01985]
* rRNA5S2 (HQ_RRNA5S2): 5S ribosomal RNA [K01985]
* rps1e (HQ_2358A): 30S ribosomal protein S1e [K02984]
* rps4e (HQ_2830A): 30S ribosomal protein S4e [K02987]
* rps6e (HQ_1070A): 30S ribosomal protein S6e [K02991]
* rps8e (HQ_3309A): 30S ribosomal protein S8e [K02995]
* rps17e (HQ_3016A): 30S ribosomal protein S17e [K02962]
* rps19e (HQ_1104A): 30S ribosomal protein S19e [K02966]
* rps24e (HQ_1340A): 30S ribosomal protein S24e [K02974]
* rps27e (HQ_1254A): 30S ribosomal protein S27e [K02978]
* rps28e (HQ_2884A): 30S ribosomal protein S28e [K02979]
* rps2 (HQ_2934A): 30S ribosomal protein S2 [K02967]
* rps3 (HQ_2836A): 30S ribosomal protein S3 [K02982]
* rps4 (HQ_2943A): 30S ribosomal protein S4 [K02986]
* rps5 (HQ_2822A): 30S ribosomal protein S5 [K02988]
* rps7 (HQ_3390A): 30S ribosomal protein S7 [K02992]
* rps8 (HQ_2827A): 30S ribosomal protein S8 [K02994]
* rps9 (HQ_2938A): 30S ribosomal protein S9 [K02996]
* rps10a (HQ_3384A): 30S ribosomal protein S10a [K02946]
* rps11 (HQ_2942A): 30S ribosomal protein S11 [K02948]
* rps12 (HQ_3391A): 30S ribosomal protein S12 [K02950]
* rps13 (HQ_2944A): 30S ribosomal protein S13 [K02952]
* rps14 (HQ_2828A): 30S ribosomal protein S14 [K02954]
* rps15 (HQ_2361A): 30S ribosomal protein S15 [K02956]
* rps17 (HQ_2833A): 30S ribosomal protein S17 [K02961]
* rps19 (HQ_2838A): 30S ribosomal protein S19 [K02965]
* rpl4 (HQ_2841A): 50S ribosomal protein L4 [K02930]
* rpl8e (HQ_2885A): 50S ribosomal protein L8e [K02936]
* rpl16 (HQ_1391A): 50S ribosomal protein L16 [K02866]
* rpl15e (HQ_1424A): 50S ribosomal protein L15e [K02877]
* rpl18e (HQ_2940A): 50S ribosomal protein L18e [K02883]
* rpl20e (HQ_3421A): 50S ribosomal protein L20e [K02944]
* rpl19e (HQ_2824A): 50S ribosomal protein L19e [K02885]
* rpl21e (HQ_2896A): 50S ribosomal protein L21e [K02889]
* rpl24e (HQ_2883A): 50S ribosomal protein L24e [K02896]
* rpl31e (HQ_3423A): 50S ribosomal protein L31e [K02910]
* rpl32e (HQ_2825A): 50S ribosomal protein L32e [K02912]
* rpl37e (HQ_2892A): 50S ribosomal protein L37e [K02922]
* rpl43e (HQ_1283A): 50S ribosomal protein L43e [K02921]
* rpl39e (HQ_3424A): 50S ribosomal protein L39e [K02924]
* rpl40e (HQ_1324A): 50S ribosomal protein L40e [K02927]
* rpl42e (HQ_1253A): 50S ribosomal protein L42e [K02929]
* rpl1 (HQ_2903A): 50S ribosomal protein L1 [K02863]
* rpl2 (HQ_2839A): 50S ribosomal protein L2 [K02886]
* rpl3 (HQ_2842A): 50S ribosomal protein L3 [K02906]
* rpl5 (HQ_2829A): 50S ribosomal protein L5 [K02931]
* rpl6 (HQ_2826A): 50S ribosomal protein L6 [K02933]
* rpl10 (HQ_2902A): 50S ribosomal protein L10 [K02864]
* rpl11 (HQ_2922A): 50S ribosomal protein L11 [K02867]
* rpl12 (HQ_2901A): 50S ribosomal protein L12 [K02869]
* rpl13 (HQ_2939A): 50S ribosomal protein L13 [K02871]
* rpl14 (HQ_2832A): 50S ribosomal protein L14 [K02874]
* rpl15 (HQ_2820A): 50S ribosomal protein L15 [K02876]
* rpl18 (HQ_2823A): 50S ribosomal protein L18 [K02881]
* rpl22 (HQ_2837A): 50S ribosomal protein L22 [K02890]
* rpl23 (HQ_2840A): 50S ribosomal protein L23 [K02892]
* rpl24 (HQ_2831A): 50S ribosomal protein L24 [K02895]
* rpl29 (HQ_2835A): 50S ribosomal protein L29 [K02904]
* rpl30 (HQ_2821A): 50S ribosomal protein L30 [K02907]
